# Metabolic pathways - Cupriavidus pinatubonensis JMP134 (part 8 of 10)
KEGG pathway reu01100
Organism: Cupriavidus pinatubonensis JMP134 (Prokaryotes > Bacteria > Betaproteobacteria > Cupriavidus)
Projected from a reference pathway through KEGG orthologs, so not all of it need apply to this organism.

Further reactions
  Adenosine <=> Adenine. Adenosine + Orthophosphate <=> Adenine + alpha-D-Ribose 1-phosphate (R01561, EC 2.4.2.1). Catalysed by purine-nucleoside phosphorylase: Reut_A1163; purine-nucleoside/S-methyl-5'-thioadenosine phosphorylase / adenosine deaminase: Reut_A1345; purine/pyrimidine-nucleoside phosphorylase: Reut_A2762.
  AMP <=> Adenine. AMP + Diphosphate <=> Adenine + 5-Phospho-alpha-D-ribose 1-diphosphate (R00190, EC 2.4.2.7). Catalysed by adenine phosphoribosyltransferase: Reut_A0363.
  ATP <=> 3',5'-Cyclic AMP. ATP <=> 3',5'-Cyclic AMP + Diphosphate (R00089, EC 4.6.1.1). Catalysed by adenylate cyclase: Reut_B4853, Reut_C6414.
  dATP <=> dADP. dATP + Pyruvate <=> dADP + Phosphoenolpyruvate (R01138, EC 2.7.1.40). Catalysed by pyruvate kinase: Reut_A0558, Reut_A3295.
  dADP <=> dAMP. ATP + dAMP <=> ADP + dADP (R01547, EC 2.7.4.3). Catalysed by adenylate kinase: Reut_A0590.
  dAMP <=> Deoxyadenosine. dAMP + H2O <=> Deoxyadenosine + Orthophosphate (R02088, EC 3.1.3.5). Catalysed by 5'/3'-nucleotidase: Reut_A2098.
  Deoxyadenosine <=> Adenine. Deoxyadenosine + Orthophosphate <=> Adenine + 2-Deoxy-D-ribose 1-phosphate (R02557, EC 2.4.2.1). Catalysed by purine-nucleoside phosphorylase: Reut_A1163.
  Methanesulfonic acid <=> Sulfite. Methanesulfonic acid + NADH + H+ + Oxygen <=> Formaldehyde + NAD+ + Sulfite + H2O (R09513, EC 1.14.13.111). Catalysed by toluene monooxygenase system ferredoxin subunit: Reut_B5677; toluene monooxygenase electron transfer component: Reut_B5674.
  Methanesulfonic acid <=> Sulfite. Methanesulfonic acid + Reduced FMN + Oxygen <=> FMN + Sulfite + H2O + Formaldehyde (R10206, EC 1.14.14.34, 1.14.14.5). Catalysed by FMN reductase: Reut_A2705; alkanesulfonate monooxygenase: Reut_A1976, Reut_B5047.
  Cob(I)yrinate a,c diamide <=> Adenosyl cobyrinate a,c diamide. Cob(I)yrinate a,c diamide + ATP <=> Adenosyl cobyrinate a,c diamide + Triphosphate (R05220, EC 2.5.1.17). Catalysed by cob(I)alamin adenosyltransferase: Reut_A2786; cob(I)alamin adenosyltransferase: Reut_A0657.
  1-(5'-Phosphoribosyl)-5-amino-4-imidazolecarboxamide <=> 5-Amino-4-imidazolecarboxyamide. 1-(5'-Phosphoribosyl)-5-amino-4-imidazolecarboxamide + Diphosphate <=> 5-Amino-4-imidazolecarboxyamide + 5-Phospho-alpha-D-ribose 1-diphosphate (R04378, EC 2.4.2.7). Catalysed by adenine phosphoribosyltransferase: Reut_A0363.
  Hypoxanthine <=> Adenine. Adenine + H2O <=> Hypoxanthine + Ammonia (R01244, EC 3.5.4.2). Catalysed by adenine deaminase: Reut_A2428.
  Hypoxanthine <=> Deoxyinosine. Deoxyinosine + Orthophosphate <=> Hypoxanthine + 2-Deoxy-D-ribose 1-phosphate (R02748, EC 2.4.2.1). Catalysed by purine-nucleoside phosphorylase: Reut_A1163.
  IMP <=> Hypoxanthine. IMP + Diphosphate <=> Hypoxanthine + 5-Phospho-alpha-D-ribose 1-diphosphate (R01132, EC 2.4.2.8). Catalysed by hypoxanthine phosphoribosyltransferase: Reut_A2948.
  Dimethylallyl diphosphate <=> tRNA containing 6-isopentenyladenosine. Dimethylallyl diphosphate + tRNA adenine <=> Diphosphate + tRNA containing 6-isopentenyladenosine (R01122, EC 2.5.1.75). Catalysed by tRNA dimethylallyltransferase: Reut_A2770.
  3-Methyl-2-oxobutanoic acid <=> L-Valine. L-Valine + Pyruvate <=> 3-Methyl-2-oxobutanoic acid + L-Alanine (R01215, EC 2.6.1.66). Catalysed by alanine-synthesizing transaminase: Reut_A1994.
  3-Methyl-2-oxobutanoic acid <=> L-Valine. L-Valine + H2O + NAD+ <=> 3-Methyl-2-oxobutanoic acid + Ammonia + NADH + H+ (R01434, EC 1.4.1.9). Catalysed by leucine dehydrogenase: Reut_B5816, Reut_C6219.
  3-Methyl-2-oxobutanoic acid <=> [Dihydrolipoyllysine-residue (2-methylpropanoyl)transferase] S-(2-methylpropanoyl)dihydrolipoyllysine. 3-Methyl-2-oxobutanoic acid + Enzyme N6-(lipoyl)lysine <=> [Dihydrolipoyllysine-residue (2-methylpropanoyl)transferase] S-(2-methylpropanoyl)dihydrolipoyllysine + CO2 (R01701, EC 1.2.4.4). Catalysed by 2-oxoisovalerate dehydrogenase E1 component subunit alpha: Reut_B4976; 2-oxoisovalerate dehydrogenase E1 component subunit beta: Reut_B4977.
  2-Oxobutanoate <=> 2-(alpha-Hydroxypropyl)thiamine diphosphate. 2-Oxobutanoate + Thiamin diphosphate <=> 2-(alpha-Hydroxypropyl)thiamine diphosphate + CO2 (R10996, EC 1.2.4.4). Catalysed by 2-oxoisovalerate dehydrogenase E1 component subunit alpha: Reut_B4976; 2-oxoisovalerate dehydrogenase E1 component subunit beta: Reut_B4977.
  2-(alpha-Hydroxypropyl)thiamine diphosphate <=> Enzyme N6-(S-propyldihydrolipoyl)lysine. 2-(alpha-Hydroxypropyl)thiamine diphosphate + Enzyme N6-(lipoyl)lysine <=> Enzyme N6-(S-propyldihydrolipoyl)lysine + Thiamin diphosphate (R10997, EC 1.2.4.4). Catalysed by 2-oxoisovalerate dehydrogenase E1 component subunit alpha: Reut_B4976; 2-oxoisovalerate dehydrogenase E1 component subunit beta: Reut_B4977.
  (S)-3-Methyl-2-oxopentanoic acid <=> L-Isoleucine. L-Isoleucine + NAD+ + H2O <=> (S)-3-Methyl-2-oxopentanoic acid + Ammonia + NADH + H+ (R02196, EC 1.4.1.9). Catalysed by leucine dehydrogenase: Reut_B5816, Reut_C6219.
  (S)-3-Methyl-2-oxopentanoic acid <=> [Dihydrolipoyllysine-residue (2-methylpropanoyl)transferase] S-(2-methylbutanoyl)dihydrolipoyllysine. (S)-3-Methyl-2-oxopentanoic acid + Enzyme N6-(lipoyl)lysine <=> [Dihydrolipoyllysine-residue (2-methylpropanoyl)transferase] S-(2-methylbutanoyl)dihydrolipoyllysine + CO2 (R04225, EC 1.2.4.4). Catalysed by 2-oxoisovalerate dehydrogenase E1 component subunit alpha: Reut_B4976; 2-oxoisovalerate dehydrogenase E1 component subunit beta: Reut_B4977.
  (S)-2-Methylbutanoyl-CoA <=> [Dihydrolipoyllysine-residue (2-methylpropanoyl)transferase] S-(2-methylbutanoyl)dihydrolipoyllysine. (S)-2-Methylbutanoyl-CoA + Enzyme N6-(dihydrolipoyl)lysine <=> CoA + [Dihydrolipoyllysine-residue (2-methylpropanoyl)transferase] S-(2-methylbutanoyl)dihydrolipoyllysine (R03174, EC 2.3.1.168). Catalysed by 2-oxoisovalerate dehydrogenase E2 component (dihydrolipoyl transacylase): Reut_B4978.
  D-Fructose <=> D-Fructose 6-phosphate. ATP + D-Fructose <=> ADP + D-Fructose 6-phosphate (R00760, EC 2.7.1.4). Catalysed by fructokinase: Reut_A1648.
  D-Fructose 1-phosphate <=> Glycerone phosphate. D-Fructose 1-phosphate <=> Glycerone phosphate + D-Glyceraldehyde (R02568, EC 4.1.2.13). Catalysed by fructose-bisphosphate aldolase, class I: Reut_B4512; fructose-bisphosphate aldolase, class II: Reut_A0557.
  D-Mannose <=> D-Mannose 6-phosphate. Protein N(pi)-phospho-L-histidine + D-Mannose <=> Protein histidine + D-Mannose 6-phosphate (R02630, EC 2.7.1.191). Catalysed by mannose PTS system EIIA component: Reut_A0295.
  beta-D-Glucose <=> beta-D-Glucose 6-phosphate. ATP + beta-D-Glucose <=> ADP + beta-D-Glucose 6-phosphate (R01600, EC 2.7.1.2). Catalysed by glucokinase: Reut_B5327.
  CTP <=> CMP. CTP + H2O <=> CMP + Diphosphate (R00515, EC 3.6.1.-). Catalysed by nucleoside triphosphate pyrophosphatase: Reut_A2528.
  CMP <=> Cytidine. CMP + H2O <=> Cytidine + Orthophosphate (R00511, EC 3.1.3.5). Catalysed by 5'/3'-nucleotidase: Reut_A2098.
  Uracil <=> Cytosine. Cytosine + H2O <=> Uracil + Ammonia (R00974, EC 3.5.4.1). Catalysed by cytosine/creatinine deaminase: Reut_B3993.
  Uracil <=> Pseudouridine 5'-phosphate. Uracil + D-Ribose 5-phosphate <=> Pseudouridine 5'-phosphate + H2O (R01055, EC 4.2.1.70). Catalysed by pseudouridylate synthase: Reut_B5516.
  Cytidine <=> Cytosine. Cytidine + Orthophosphate <=> Cytosine + alpha-D-Ribose 1-phosphate (R02296, EC 2.4.2.2). Catalysed by purine/pyrimidine-nucleoside phosphorylase: Reut_A2762.
  CDP <=> CMP. ATP + CMP <=> ADP + CDP (R00512, EC 2.7.4.25). Catalysed by CMP/dCMP kinase: Reut_A2570.
  dCTP <=> dUTP. dCTP + H2O <=> dUTP + Ammonia (R02325, EC 3.5.4.13). Catalysed by dCTP deaminase: Reut_A0688.
  dUDP <=> dUMP. ATP + dUMP <=> ADP + dUDP (R02098, EC 2.7.4.9). Catalysed by dTMP kinase: Reut_A1434.
  D-Lysine <=> 6-Amino-2-oxohexanoate. D-Lysine + 2-Oxo acid <=> 6-Amino-2-oxohexanoate + D-Amino acid (R02851, EC 2.6.1.21). Catalysed by D-alanine transaminase: Reut_A2225.
  L-Pipecolate <=> Delta1-Piperideine-2-carboxylate. L-Pipecolate + NAD+ <=> Delta1-Piperideine-2-carboxylate + NADH + H+ (R02201, EC 1.5.1.1). Catalysed by 1-piperideine-2-carboxylate/1-pyrroline-2-carboxylate reductase [NAD(P)H]: Reut_A3381.
  D-Serine <=> Pyruvate. D-Serine <=> Pyruvate + Ammonia (R00221, EC 4.3.1.18). Catalysed by D-serine dehydratase: Reut_A2915.
  L-Serine <=> Dehydroalanine. L-Serine <=> Dehydroalanine + H2O (R00590, EC 4.3.1.17). Catalysed by L-serine dehydratase: Reut_A3333, Reut_B4807, Reut_B4831; L-serine/L-threonine ammonia-lyase: Reut_C6117.
  L-Serine <=> L-Cysteine. L-Serine + Hydrogen sulfide <=> L-Cysteine + H2O (R00891, EC 4.2.1.22). Catalysed by cystathionine beta-synthase: Reut_B3684.
  L-Serine <=> 5,10-Methylenetetrahydromethanopterin. L-Serine + 5,6,7,8-Tetrahydromethanopterin <=> 5,10-Methylenetetrahydromethanopterin + Glycine + H2O (R09099, EC 2.1.2.1). Catalysed by glycine hydroxymethyltransferase: Reut_A0790, Reut_B4822.
  D-Glycerate <=> 2-Hydroxy-3-oxopropanoate. D-Glycerate + NAD+ <=> 2-Hydroxy-3-oxopropanoate + NADH + H+ (R01745, EC 1.1.1.60). Catalysed by 2-hydroxy-3-oxopropionate reductase: Reut_A1500, Reut_A2701, Reut_A3293.
  D-Glycerate <=> 2-Hydroxy-3-oxopropanoate. D-Glycerate + NADP+ <=> 2-Hydroxy-3-oxopropanoate + NADPH + H+ (R01747, EC 1.1.1.60). Catalysed by 2-hydroxy-3-oxopropionate reductase: Reut_A1500, Reut_A2701, Reut_A3293.
  N-Acetyl-D-glucosamine <=> N-Acetyl-alpha-D-glucosamine 1-phosphate. N-Acetyl-D-glucosamine + ATP <=> N-Acetyl-alpha-D-glucosamine 1-phosphate + ADP (R08968, EC 2.7.1.162, 2.7.1.-). Catalysed by N-acetylmuramate 1-kinase: Reut_A0496.
  Chitobiose <=> N-Acetyl-D-glucosamine. Chitobiose + H2O <=> 2 N-Acetyl-D-glucosamine (R00022, EC 3.2.1.52). Catalysed by beta-N-acetylhexosaminidase: Reut_A2247.
  Uroporphyrinogen I <=> Coproporphyrinogen I. Uroporphyrinogen I <=> Coproporphyrinogen I + 4 CO2 (R04972, EC 4.1.1.37). Catalysed by uroporphyrinogen decarboxylase: Reut_A3342, Reut_B5441.
  Heme <=> Heme O. Heme + H2O + trans,trans-Farnesyl diphosphate <=> Heme O + Diphosphate (R07411, EC 2.5.1.141). Catalysed by heme o synthase: Reut_A0323.
  Heme O <=> Heme A. Heme O + H2O + 2 Acceptor <=> Heme A + 2 Reduced acceptor (R07412, EC 1.17.99.9). Catalysed by heme a synthase: Reut_A0322.
  L-Proline <=> 1-Pyrroline-2-carboxylate. L-Proline + NAD+ <=> 1-Pyrroline-2-carboxylate + NADH + H+ (R01246, EC 1.5.1.1). Catalysed by 1-piperideine-2-carboxylate/1-pyrroline-2-carboxylate reductase [NAD(P)H]: Reut_A3381.
  L-Proline <=> 1-Pyrroline-2-carboxylate. L-Proline + NADP+ <=> 1-Pyrroline-2-carboxylate + NADPH + H+ (R01249, EC 1.5.1.1). Catalysed by 1-piperideine-2-carboxylate/1-pyrroline-2-carboxylate reductase [NAD(P)H]: Reut_A3381.
  L-Proline <=> Hydroxyproline. L-Proline + 2-Oxoglutarate + Oxygen <=> Hydroxyproline + Succinate + CO2 (R01252, EC 1.14.11.2). Catalysed by prolyl 4-hydroxylase: Reut_A2950.
  Hydroxyproline <=> L-1-Pyrroline-3-hydroxy-5-carboxylate. Hydroxyproline + NAD+ <=> L-1-Pyrroline-3-hydroxy-5-carboxylate + NADH + H+ (R03291, EC 1.5.1.2). Catalysed by pyrroline-5-carboxylate reductase: Reut_A2802.
  Hydroxyproline <=> L-1-Pyrroline-3-hydroxy-5-carboxylate. Hydroxyproline + NADP+ <=> L-1-Pyrroline-3-hydroxy-5-carboxylate + NADPH + H+ (R03293, EC 1.5.1.2). Catalysed by pyrroline-5-carboxylate reductase: Reut_A2802.
  alpha-D-Ribose 1-phosphate <=> D-Ribose 5-phosphate (R01057, EC 5.4.2.2). Catalysed by phosphomannomutase / phosphoglucomutase: Reut_A0745.
  UMP <=> UTP. UTP + H2O <=> UMP + Diphosphate (R00662, EC 3.6.1.-). Catalysed by nucleoside triphosphate pyrophosphatase: Reut_A2528; UTP pyrophosphatase: Reut_A3068.
  UMP <=> Uridine. UMP + H2O <=> Uridine + Orthophosphate (R00963, EC 3.1.3.5). Catalysed by 5'/3'-nucleotidase: Reut_A2098.
  UMP <=> Uracil. UMP + Diphosphate <=> Uracil + 5-Phospho-alpha-D-ribose 1-diphosphate (R00966, EC 2.4.2.9). Catalysed by uracil phosphoribosyltransferase: Reut_A2519, Reut_B3987; pyrimidine operon attenuation protein / uracil phosphoribosyltransferase: Reut_A0707.
  Riboflavin <=> FMN. FMN + H2O <=> Riboflavin + Orthophosphate (R00548, EC 3.1.3.2). Catalysed by acid phosphatase (class A): Reut_B4538.
  Thiamin diphosphate <=> Thiamin monophosphate. Thiamin diphosphate + H2O <=> Thiamin monophosphate + Orthophosphate (R00615, EC 3.6.1.-). Catalysed by ribosome biogenesis GTPase / thiamine phosphate phosphatase: Reut_A0905.
  Thiamin diphosphate <=> Thiamin triphosphate. Thiamin diphosphate + ADP <=> Thiamin triphosphate + AMP (R11319, EC 2.7.4.3). Catalysed by adenylate kinase: Reut_A0590.
  1-Phosphatidyl-D-myo-inositol <=> Inositol 1-phosphate. 1-Phosphatidyl-D-myo-inositol + H2O <=> Inositol 1-phosphate + 1,2-Diacyl-sn-glycerol (R03332, EC 3.1.4.3). Catalysed by phospholipase C: Reut_B4287.
  Inositol 1-phosphate <=> myo-Inositol. Inositol 1-phosphate + H2O <=> myo-Inositol + Orthophosphate (R01185, EC 3.1.3.25). Catalysed by myo-inositol-1(or 4)-monophosphatase: Reut_A1115.
  Menaquinone <=> Menaquinol. Menaquinone + H+ + NADH <=> Menaquinol + NAD+ (R02964, EC 1.6.5.2). Catalysed by NAD(P)H dehydrogenase (quinone): Reut_C6287; NAD(P)H dehydrogenase (quinone): Reut_A1249, Reut_A2904, Reut_B4867, Reut_C5986.
  4-Hydroxybenzoate <=> 3,4-Dihydroxybenzoate. 4-Hydroxybenzoate + Oxygen + NADPH + H+ <=> 3,4-Dihydroxybenzoate + NADP+ + H2O (R01298, EC 1.14.13.2). Catalysed by p-hydroxybenzoate 3-monooxygenase: Reut_B4006, Reut_B5020.
  2-Polyprenyl-6-methoxyphenol <=> 2-Polyprenyl-6-methoxy-1,4-benzoquinone. 2-Polyprenyl-6-methoxyphenol + Oxygen <=> 2-Polyprenyl-6-methoxy-1,4-benzoquinone + H2O (R08773, EC 1.14.13.-). Catalysed by 2-octaprenyl-6-methoxyphenol hydroxylase: Reut_A0490.
  2-Polyprenyl-6-methoxy-1,4-benzoquinone <=> 2-Polyprenyl-3-methyl-6-methoxy-1,4-benzoquinone. 2-Polyprenyl-6-methoxy-1,4-benzoquinone + S-Adenosyl-L-methionine <=> 2-Polyprenyl-3-methyl-6-methoxy-1,4-benzoquinone + S-Adenosyl-L-homocysteine (R08774). Catalysed by demethylmenaquinone methyltransferase / 2-methoxy-6-polyprenyl-1,4-benzoquinol methylase: Reut_A0431.
  2-Polyprenyl-3-methyl-6-methoxy-1,4-benzoquinone <=> 2-Polyprenyl-3-methyl-5-hydroxy-6-methoxy-1,4-benzoquinone. 2-Polyprenyl-3-methyl-6-methoxy-1,4-benzoquinone + Reduced acceptor + Oxygen <=> 2-Polyprenyl-3-methyl-5-hydroxy-6-methoxy-1,4-benzoquinone + Acceptor + H2O (R08775, EC 1.14.13.-). Catalysed by 3-demethoxyubiquinol 3-hydroxylase: Reut_A2989.
  Links Ubiquinol and Ubiquinone. 2 Ubiquinol + Oxygen + 4 H+ <=> 2 Ubiquinone + 2 H2O + 4 H+ (R11325, EC 7.1.1.7). Catalysed by cytochrome bd ubiquinol oxidase subunit I: Reut_B4101, Reut_B4284; cytochrome bd ubiquinol oxidase subunit II: Reut_B4100, Reut_B4285.
  Links Ubiquinol and Ubiquinone. 2 Ubiquinol + Oxygen + 8 H+ <=> 2 Ubiquinone + 2 H2O + 8 H+ (R11335, EC 7.1.1.3). Catalysed by cytochrome o ubiquinol oxidase subunit II: Reut_A0982, Reut_B4579, Reut_B4890; cytochrome o ubiquinol oxidase subunit I: Reut_A0983, Reut_B4578, Reut_B4891.
  meso-2,6-Diaminoheptanedioate <=> UDP-N-acetylmuramoyl-L-alanyl-gamma-D-glutamyl-meso-2,6-diaminopimelate. ATP + UDP-N-acetylmuramoyl-L-alanyl-D-glutamate + meso-2,6-Diaminoheptanedioate <=> ADP + Orthophosphate + UDP-N-acetylmuramoyl-L-alanyl-gamma-D-glutamyl-meso-2,6-diaminopimelate (R02788, EC 6.3.2.13). Catalysed by UDP-N-acetylmuramoyl-L-alanyl-D-glutamate--2,6-diaminopimelate ligase: Reut_A2984.
  UDP-N-acetylmuramoyl-L-alanyl-gamma-D-glutamyl-meso-2,6-diaminopimelate <=> UDP-N-acetylmuramoyl-L-alanyl-D-glutamyl-6-carboxy-L-lysyl-D-alanyl-D-alanine. ATP + UDP-N-acetylmuramoyl-L-alanyl-gamma-D-glutamyl-meso-2,6-diaminopimelate + D-Alanyl-D-alanine <=> ADP + Orthophosphate + UDP-N-acetylmuramoyl-L-alanyl-D-glutamyl-6-carboxy-L-lysyl-D-alanyl-D-alanine (R04617, EC 6.3.2.10). Catalysed by UDP-N-acetylmuramoyl-tripeptide--D-alanyl-D-alanine ligase: Reut_A2983.
  UDP-N-acetylmuramoyl-L-alanyl-D-glutamyl-6-carboxy-L-lysyl-D-alanyl-D-alanine <=> Undecaprenyl-diphospho-N-acetylmuramoyl-L-alanyl-D-glutamyl-meso-2,6-diaminopimeloyl-D-alanyl-D-alanine. UDP-N-acetylmuramoyl-L-alanyl-D-glutamyl-6-carboxy-L-lysyl-D-alanyl-D-alanine + di-trans,poly-cis-Undecaprenyl phosphate <=> UMP + Undecaprenyl-diphospho-N-acetylmuramoyl-L-alanyl-D-glutamyl-meso-2,6-diaminopimeloyl-D-alanyl-D-alanine (R05630, EC 2.7.8.13). Catalysed by phospho-N-acetylmuramoyl-pentapeptide-transferase: Reut_A2982.
  Undecaprenyl-diphospho-N-acetylmuramoyl-L-alanyl-D-glutamyl-meso-2,6-diaminopimeloyl-D-alanyl-D-alanine <=> Undecaprenyl-diphospho-N-acetylmuramoyl-(N-acetylglucosamine)-L-alanyl-D-glutamyl-meso-2,6-diaminopimeloyl-D-alanyl-D-alanine. Undecaprenyl-diphospho-N-acetylmuramoyl-L-alanyl-D-glutamyl-meso-2,6-diaminopimeloyl-D-alanyl-D-alanine + UDP-N-acetyl-alpha-D-glucosamine <=> Undecaprenyl-diphospho-N-acetylmuramoyl-(N-acetylglucosamine)-L-alanyl-D-glutamyl-meso-2,6-diaminopimeloyl-D-alanyl-D-alanine + UDP (R05032, EC 2.4.1.227). Catalysed by UDP-N-acetylglucosamine--N-acetylmuramyl-(pentapeptide) pyrophosphoryl-undecaprenol N-acetylglucosamine transferase: Reut_A2979.
  UDP-glucose <=> alpha,alpha'-Trehalose 6-phosphate. UDP-glucose + alpha-D-Glucose 6-phosphate <=> UDP + alpha,alpha'-Trehalose 6-phosphate (R02737, EC 2.4.1.15). Catalysed by trehalose 6-phosphate synthase: Reut_A0416.
  alpha,alpha'-Trehalose 6-phosphate <=> alpha,alpha-Trehalose. alpha,alpha'-Trehalose 6-phosphate + H2O <=> alpha,alpha-Trehalose + Orthophosphate (R02778, EC 3.1.3.12). Catalysed by trehalose 6-phosphate phosphatase: Reut_A0414.
  UDP-glucose <=> Cellulose. UDP-glucose + Cellulose <=> UDP + Cellulose (R02889, EC 2.4.1.12). Catalysed by cellulose synthase (UDP-forming): Reut_B3521.
  D-Glucuronolactone <=> D-Glucarate. D-Glucuronolactone + NAD+ + 2 H2O <=> D-Glucarate + NADH + H+ (R02957, EC 1.2.1.3). Catalysed by aldehyde dehydrogenase (NAD+): Reut_A1826, Reut_A1842, Reut_A1903, Reut_A1905, Reut_A2614, Reut_B3858, Reut_B4159, Reut_B4750, Reut_B5279, Reut_C6374.
  D-Glucarate <=> 5-Dehydro-4-deoxy-D-glucarate. D-Glucarate <=> 5-Dehydro-4-deoxy-D-glucarate + H2O (R02752, EC 4.2.1.40). Catalysed by glucarate dehydratase: Reut_B3715.
  5-Dehydro-4-deoxy-D-glucarate <=> 2,5-Dioxopentanoate. 5-Dehydro-4-deoxy-D-glucarate <=> 2,5-Dioxopentanoate + H2O + CO2 (R02279, EC 4.2.1.41). Catalysed by 5-dehydro-4-deoxyglucarate dehydratase: Reut_B3688.
  2,5-Dioxopentanoate <=> 2-Oxoglutarate. 2,5-Dioxopentanoate + NAD+ + H2O <=> 2-Oxoglutarate + NADH + H+ (R11768, EC 1.2.1.-). Catalysed by alpha-ketoglutaric semialdehyde dehydrogenase: Reut_A1478, Reut_B3763, Reut_C5935.
  5-Dehydro-4-deoxy-D-glucarate <=> 2-Hydroxy-3-oxopropanoate. 5-Dehydro-4-deoxy-D-glucarate <=> Pyruvate + 2-Hydroxy-3-oxopropanoate (R02754, EC 4.1.2.20). Catalysed by 2-dehydro-3-deoxyglucarate aldolase: Reut_A1499.
  D-Glucarate <=> 2-Dehydro-3-deoxy-D-glucarate. D-Glucarate <=> 2-Dehydro-3-deoxy-D-glucarate + H2O (R08056, EC 4.2.1.40). Catalysed by glucarate dehydratase: Reut_B3715.
  O-Succinyl-L-homoserine <=> L-Homocysteine. O-Succinyl-L-homoserine + Hydrogen sulfide <=> L-Homocysteine + Succinate (R01288, EC 2.5.1.-). Catalysed by O-succinylhomoserine sulfhydrylase: Reut_A2298.
  Toluate <=> cis-1,2-Dihydroxy-4-methylcyclohexa-3,5-diene-1-carboxylate. Toluate + Oxygen + NADPH + H+ <=> cis-1,2-Dihydroxy-4-methylcyclohexa-3,5-diene-1-carboxylate + NADP+ (R05291, EC 1.14.12.-). Catalysed by benzoate/toluate 1,2-dioxygenase subunit alpha: Reut_B4403; benzoate/toluate 1,2-dioxygenase subunit beta: Reut_B4404; benzoate/toluate 1,2-dioxygenase reductase component: Reut_B4405.
  cis-1,2-Dihydroxy-4-methylcyclohexa-3,5-diene-1-carboxylate <=> 4-Methylcatechol. cis-1,2-Dihydroxy-4-methylcyclohexa-3,5-diene-1-carboxylate + NADP+ <=> 4-Methylcatechol + CO2 + NADPH + H+ (R05293, EC 1.3.1.67). Catalysed by dihydroxycyclohexadiene carboxylate dehydrogenase: Reut_B4406.
  Indole-3-acetaldehyde <=> Indole-3-acetate. Indole-3-acetaldehyde + NAD+ + H2O <=> Indole-3-acetate + NADH + H+ (R02678, EC 1.2.1.3). Catalysed by aldehyde dehydrogenase (NAD+): Reut_A1826, Reut_A1842, Reut_A1903, Reut_A1905, Reut_A2614, Reut_B3858, Reut_B4159, Reut_B4750, Reut_B5279, Reut_C6374.
  (Indol-3-yl)acetamide <=> Indole-3-acetate. (Indol-3-yl)acetamide + H2O <=> Indole-3-acetate + Ammonia (R03096, EC 3.5.1.4). Catalysed by amidase: Reut_A1619, Reut_A1658, Reut_B3768, Reut_B4073, Reut_B4143, Reut_B5142.
  Benzoyl-CoA <=> Benzoate. ATP + Benzoate + CoA <=> AMP + Diphosphate + Benzoyl-CoA (R01422, EC 6.2.1.25). Catalysed by benzoate-CoA ligase: Reut_A1327.
  4-Hydroxybenzoyl-CoA <=> 4-Hydroxybenzoate. 4-Hydroxybenzoyl-CoA + H2O <=> 4-Hydroxybenzoate + CoA (R01301, EC 3.1.2.23). Catalysed by 4-hydroxybenzoyl-CoA thioesterase: Reut_A2179.
  Phenylacetyl-CoA <=> Phenylacetic acid. Phenylacetyl-CoA + H2O <=> Phenylacetic acid + CoA (R09840, EC 3.1.2.-). Catalysed by acyl-CoA thioesterase: Reut_A3016.
  3-Oxoadipyl-CoA <=> 3-Oxoadipate. Succinyl-CoA + 3-Oxoadipate <=> Succinate + 3-Oxoadipyl-CoA (R02990, EC 2.8.3.6). Catalysed by 3-oxoadipate CoA-transferase, alpha subunit: Reut_A1506, Reut_B5585; 3-oxoadipate CoA-transferase, beta subunit: Reut_A1505, Reut_B5586.
  3-Oxoadipate <=> 2-Maleylacetate. 3-Oxoadipate + NAD+ <=> 2-Maleylacetate + NADH + H+ (R02988, EC 1.3.1.32). Catalysed by maleylacetate reductase: Reut_A1589, Reut_B4129, Reut_B4694, Reut_D6463, Reut_D6471.
  3-Oxoadipate <=> 2-Maleylacetate. 3-Oxoadipate + NADP+ <=> 2-Maleylacetate + NADPH + H+ (R02989, EC 1.3.1.32). Catalysed by maleylacetate reductase: Reut_A1589, Reut_B4129, Reut_B4694, Reut_D6463, Reut_D6471.
  3,4-Dihydroxyphenylacetaldehyde <=> 3,4-Dihydroxyphenylacetate. 3,4-Dihydroxyphenylacetaldehyde + NAD+ + H2O <=> 3,4-Dihydroxyphenylacetate + NADH + H+ (R03300, EC 1.2.1.39). Catalysed by phenylacetaldehyde dehydrogenase: Reut_B4074.
  L-Formylkynurenine <=> Formylanthranilate. L-Formylkynurenine + H2O <=> Formylanthranilate + L-Alanine (R03936, EC 3.7.1.3). Catalysed by kynureninase: Reut_A0808.
  Formylanthranilate <=> Anthranilate. Formylanthranilate + H2O <=> Formate + Anthranilate (R00988, EC 3.5.1.9). Catalysed by arylformamidase: Reut_A0809.
  Anthranilate <=> L-Kynurenine. L-Kynurenine + H2O <=> Anthranilate + L-Alanine (R00987, EC 3.7.1.3). Catalysed by kynureninase: Reut_A0808.
  3-Hydroxyanthranilate <=> Cinnavalininate. 2 3-Hydroxyanthranilate + 4 Oxygen <=> Cinnavalininate + 2 Superoxide + 2 Hydrogen peroxide + 2 H+ (R02670, EC 1.11.1.21). Catalysed by catalase-peroxidase: Reut_A1635, Reut_A1741.
  Nicotinate D-ribonucleotide <=> Nicotinate. Nicotinate D-ribonucleotide + Diphosphate + ADP + Orthophosphate <=> Nicotinate + 5-Phospho-alpha-D-ribose 1-diphosphate + ATP + H2O + H+ (R01724, EC 6.3.4.21). Catalysed by nicotinate phosphoribosyltransferase: Reut_A2284.
  Nicotinate <=> Nicotinamide. Nicotinamide + H2O <=> Nicotinate + Ammonia (R01268, EC 3.5.1.19). Catalysed by nicotinamidase/pyrazinamidase: Reut_A1406.
  Nicotinate D-ribonucleotide <=> Nicotinate D-ribonucleoside. Nicotinate D-ribonucleotide + H2O <=> Nicotinate D-ribonucleoside + Orthophosphate (R03346, EC 3.1.3.5). Catalysed by 5'/3'-nucleotidase: Reut_A2098.
  Nicotinate D-ribonucleoside <=> Nicotinate. Nicotinate D-ribonucleoside + Orthophosphate <=> Nicotinate + alpha-D-Ribose 1-phosphate + H+ (R02295, EC 2.4.2.1). Catalysed by purine-nucleoside phosphorylase: Reut_A1163.
  NAD+ <=> NADP+. ATP + NAD+ <=> ADP + NADP+ (R00104, EC 2.7.1.23). Catalysed by NAD+ kinase: Reut_A1035.
  NAD+ <=> Nicotinamide. NAD+ + Histone N6-acetyl-L-lysine + H2O <=> Nicotinamide + Histone-L-lysine + O-Acetyl-ADP-ribose + H+ (R10633, EC 2.3.1.286). Catalysed by NAD-dependent protein deacetylase/lipoamidase: Reut_A2070.
  NAD+ <=> Nicotinamide. NAD+ + Protein N6-acetyl-L-lysine + H2O <=> Nicotinamide + Protein lysine + O-Acetyl-ADP-ribose + H+ (R10634, EC 2.3.1.286). Catalysed by NAD-dependent protein deacetylase/lipoamidase: Reut_A2070.
  NAD+ <=> NADP+. NADPH + NAD+ + H+ <=> NADP+ + NADH + H+ (R13176, EC 7.1.1.1). Catalysed by proton-translocating NAD(P)+ transhydrogenase subunit alpha: Reut_A2823, pntAb (Reut_A2825), Reut_B4667, pntAb (Reut_B5291), Reut_B5292, Reut_B5720, pntAb (Reut_B5721), Reut_C6059, Reut_C6060, Reut_C6084, Reut_C6085, Reut_C6362, Reut_C6363, Reut_C6407, Reut_C6408; proton-translocating NAD(P)+ transhydrogenase subunit beta: Reut_A2826, Reut_B4666, Reut_B5290, Reut_B5722, Reut_C6058, Reut_C6083, Reut_C6364, Reut_C6409.
  dGDP <=> dGTP. dGTP + Pyruvate <=> dGDP + Phosphoenolpyruvate (R01858, EC 2.7.1.40). Catalysed by pyruvate kinase: Reut_A0558, Reut_A3295.
  dGDP <=> dGMP. ATP + dGMP <=> ADP + dGDP (R02090, EC 2.7.4.8). Catalysed by guanylate kinase: Reut_A2473.
  dCDP <=> dCMP. ATP + dCMP <=> ADP + dCDP (R01665, EC 2.7.4.25). Catalysed by CMP/dCMP kinase: Reut_A2570.
  4-Methyl-2-oxopentanoate <=> L-Leucine. L-Leucine + H2O + NAD+ <=> 4-Methyl-2-oxopentanoate + Ammonia + NADH + H+ (R01088, EC 1.4.1.9). Catalysed by leucine dehydrogenase: Reut_B5816, Reut_C6219.
  Links Enzyme N6-(lipoyl)lysine + 4-Methyl-2-oxopentanoate and [Dihydrolipoyllysine-residue (2-methylpropanoyl)transferase] S-(3-methylbutanoyl)dihydrolipoyllysine. 4-Methyl-2-oxopentanoate + Enzyme N6-(lipoyl)lysine <=> [Dihydrolipoyllysine-residue (2-methylpropanoyl)transferase] S-(3-methylbutanoyl)dihydrolipoyllysine + CO2 (R01702, EC 1.2.4.4). Catalysed by 2-oxoisovalerate dehydrogenase E1 component subunit alpha: Reut_B4976; 2-oxoisovalerate dehydrogenase E1 component subunit beta: Reut_B4977.
  L-Alanine <=> Pyruvate. L-Alanine + NAD+ + H2O <=> Pyruvate + Ammonia + NADH + H+ (R00396, EC 1.4.1.1). Catalysed by alanine dehydrogenase: Reut_A1168, Reut_B5878.
  L-Alanine <=> L-Aspartate. L-Aspartate <=> L-Alanine + CO2 (R00397, EC 4.1.1.12). Catalysed by aspartate 4-decarboxylase: Reut_A2709.
  L-Alanine <=> D-Alanine (R00401, EC 5.1.1.1). Catalysed by alanine racemase: Reut_A1934, Reut_A2530.
  (1R,6S)-1,6-Dihydroxycyclohexa-2,4-diene-1-carboxylate <=> Benzoate. Benzoate + NADPH + H+ + Oxygen <=> (1R,6S)-1,6-Dihydroxycyclohexa-2,4-diene-1-carboxylate + NADP+ (R05622, EC 1.14.12.10). Catalysed by benzoate/toluate 1,2-dioxygenase subunit alpha: Reut_B4403; benzoate/toluate 1,2-dioxygenase subunit beta: Reut_B4404; benzoate/toluate 1,2-dioxygenase reductase component: Reut_B4405.
  2,3-Dihydroxytoluene <=> 2-Hydroxy-6-keto-2,4-heptadienoate. 2,3-Dihydroxytoluene + Oxygen <=> 2-Hydroxy-6-keto-2,4-heptadienoate (R04089, EC 1.13.11.2). Catalysed by catechol 2,3-dioxygenase: Reut_B5687.
  Formate <=> CO2. Formate + NAD+ <=> H+ + CO2 + NADH (R00519, EC 1.17.1.9). Catalysed by formate dehydrogenase major subunit: Reut_A0619, Reut_A0682, Reut_B4651; formate dehydrogenase iron-sulfur subunit: Reut_A0618, Reut_A0683; formate dehydrogenase subunit delta: Reut_A0621; formate dehydrogenase subunit gamma: Reut_A0617, Reut_A0685; formate dehydrogenase beta subunit: Reut_B4652.
  Formyl-CoA <=> Oxalyl-CoA. Oxalyl-CoA <=> Formyl-CoA + CO2 (R01908, EC 4.1.1.8). Catalysed by oxalyl-CoA decarboxylase: Reut_B4664.
  Formyl-CoA + Oxalate <=> Oxalyl-CoA + Formate. Formyl-CoA + Oxalate <=> Formate + Oxalyl-CoA (R07290, EC 2.8.3.16). Catalysed by formyl-CoA transferase: Reut_B4663, Reut_B4669.
  4-Guanidinobutanamide <=> 4-Guanidinobutanoate. 4-Guanidinobutanamide + H2O <=> 4-Guanidinobutanoate + Ammonia (R03180, EC 3.5.1.4). Catalysed by amidase: Reut_A1619, Reut_A1658, Reut_B3768, Reut_B4073, Reut_B4143, Reut_B5142.
  D-Arginine <=> 5-Guanidino-2-oxopentanoate. D-Arginine + 2-Oxo acid <=> 5-Guanidino-2-oxopentanoate + D-Amino acid (R02924, EC 2.6.1.21). Catalysed by D-alanine transaminase: Reut_A2225.
  Indole <=> L-Tryptophan. L-Serine + Indole <=> L-Tryptophan + H2O (R00674, EC 4.2.1.20). Catalysed by tryptophan synthase alpha chain: Reut_A2304; tryptophan synthase beta chain: Reut_A2306.
  Pyridoxal phosphate <=> Pyridoxamine phosphate. Pyridoxamine phosphate + H2O + Oxygen <=> Pyridoxal phosphate + Ammonia + Hydrogen peroxide (R00277, EC 1.4.3.5). Catalysed by pyridoxamine 5'-phosphate oxidase: Reut_A0815.
  D-Gluconic acid <=> D-Glucono-1,5-lactone. D-Glucono-1,5-lactone + H2O <=> D-Gluconic acid (R01519, EC 3.1.1.17). Catalysed by gluconolactonase: Reut_B4613.
  D-Gluconic acid <=> 6-Phospho-D-gluconate. ATP + D-Gluconic acid <=> ADP + 6-Phospho-D-gluconate (R01737, EC 2.7.1.12). Catalysed by gluconokinase: Reut_A1082.
  O-Phospho-L-serine <=> L-Cysteine. O-Phospho-L-serine + Hydrogen sulfide <=> L-Cysteine + Orthophosphate (R07274, EC 2.5.1.47). Catalysed by cysteine synthase: Reut_A1804, Reut_A2337, Reut_B4743.
  Tryptamine <=> Indole-3-acetaldehyde. Tryptamine + H2O + Oxygen <=> Indole-3-acetaldehyde + Ammonia + Hydrogen peroxide (R02173, EC 1.4.3.4). Catalysed by monoamine oxidase: Reut_C6401.
  Androstenedione <=> Androsta-1,4-diene-3,17-dione. Androstenedione + Acceptor <=> Androsta-1,4-diene-3,17-dione + Reduced acceptor (R09884, EC 1.3.99.4). Catalysed by 3-oxosteroid 1-dehydrogenase: Reut_A1543.
  Androsta-1,4-diene-3,17-dione <=> 9alpha-Hydroxyandrosta-1,4-diene-3,17-dione. Androsta-1,4-diene-3,17-dione + 2 Reduced ferredoxin + 2 H+ + Oxygen <=> 9alpha-Hydroxyandrosta-1,4-diene-3,17-dione + 2 Oxidized ferredoxin + H2O (R09860, EC 1.14.15.30). Catalysed by 3-ketosteroid 9alpha-monooxygenase subunit A: Reut_A1576; 3-ketosteroid 9alpha-monooxygenase subunit B: Reut_A1546.
  3-Hydroxy-9,10-secoandrosta-1,3,5(10)-triene-9,17-dione <=> 3,4-Dihydroxy-9,10-secoandrosta-1,3,5(10)-triene-9,17-dione. 3-Hydroxy-9,10-secoandrosta-1,3,5(10)-triene-9,17-dione + Reduced FMN + Oxygen <=> 3,4-Dihydroxy-9,10-secoandrosta-1,3,5(10)-triene-9,17-dione + FMN + H2O (R09819, EC 1.14.14.12). Catalysed by 3-hydroxy-9,10-secoandrosta-1,3,5(10)-triene-9,17-dione monooxygenase: Reut_A1542.
  3,4-Dihydroxy-9,10-secoandrosta-1,3,5(10)-triene-9,17-dione <=> 3-Hydroxy-5,9,17-trioxo-4,5:9,10-disecoandrosta-1(10),2-dien-4-oate. 3,4-Dihydroxy-9,10-secoandrosta-1,3,5(10)-triene-9,17-dione + Oxygen <=> 3-Hydroxy-5,9,17-trioxo-4,5:9,10-disecoandrosta-1(10),2-dien-4-oate (R04597, EC 1.13.11.25). Catalysed by 3,4-dihydroxy-9,10-secoandrosta-1,3,5(10)-triene-9,17-dione 4,5-dioxygenase: Reut_A1557.
  3-Hydroxy-5,9,17-trioxo-4,5:9,10-disecoandrosta-1(10),2-dien-4-oate <=> 3-[(3aS,4S,7aS)-7a-Methyl-1,5-dioxo-octahydro-1H-inden-4-yl]propanoate. 3-Hydroxy-5,9,17-trioxo-4,5:9,10-disecoandrosta-1(10),2-dien-4-oate + H2O <=> 3-[(3aS,4S,7aS)-7a-Methyl-1,5-dioxo-octahydro-1H-inden-4-yl]propanoate + (2Z,4Z)-2-Hydroxyhexa-2,4-dienoate (R09883, EC 3.7.1.17). Catalysed by 4,5:9,10-diseco-3-hydroxy-5,9,17-trioxoandrosta-1(10),2-diene-4-oate hydrolase: Reut_A1513.
